One subsystem of AGORA2 Escherichia coli P0304816 2, a genome-scale metabolic model of Escherichia coli P0304816 2, version 2.01: 11 reactions and 14 genes.

- Acetoacetate + ATP + CoA → Acetoacetyl-CoA + AMP + Diphosphate in the cytosol. Acetoacetyl Coenzyme A:Acetate Coa-Transferase (EC 6.2.1.16), encoded by unknown gene and ECP03048162_RS12145. Rhea 16120; KEGG R01357; MetaNetX MNXR95136.
- Succinyl-CoA ⇌ (R)-methylmalonyl-CoA(5-) in the cytosol. Methylmalonyl-CoA mutase (EC 5.4.99.2), encoded by ECP03048162_RS29515 or ECP03048162_RS18420. MetaNetX MNXR3604.
- 2-Oxobutanoate + CoA → Formate + Propanoyl-CoA in the cytosol. 2-Oxobutanoate formate lyase (EC 2.3.1.54), encoded by (ECP03048162_RS06620 or ECP03048162_RS23645 or ECP03048162_RS19530) or ECP03048162_RS19530. MetaNetX MNXR3938.
- H2O + Oxaloacetate + Propanoyl-CoA → 2-methylcitrate(3-) + CoA + H+ in the cytosol. 2-Methylcitrate Synthase (EC 2.3.3.5), encoded by ECP03048162_RS04120. Rhea 23783; KEGG R00931; MetaNetX MNXR101417.
- 2-methylcitrate(3-) → (Z)-but-2-ene-1,2,3-tricarboxylate + H2O in the cytosol. 2-methylcitrate dehydratase (EC 4.2.1.79), encoded by ECP03048162_RS04125. MetaNetX MNXR33677.
- (Z)-but-2-ene-1,2,3-tricarboxylate + H2O → (2S,3R)-3-hydroxybutane-1,2,3-tricarboxylate in the cytosol. 2-methylisocitrate dehydratase (EC 4.2.1.99), no gene assigned.
- (2S,3R)-3-hydroxybutane-1,2,3-tricarboxylate ⇌ Pyruvate + Succinate in the cytosol. methylisocitrate lyase (EC 4.1.3.30), encoded by ECP03048162_RS04115. MetaNetX MNXR3442.
- phosphate + Propanoyl-CoA → CoA + Propanoyl phosphate in the cytosol. Phosphate acetyltransferase (EC 2.3.1.8), encoded by ECP03048162_RS14610. MetaNetX MNXR4501.
- ADP + Propanoyl phosphate ⇌ ATP + Propionate in the cytosol. Propionate kinase (EC 2.7.2.1), encoded by (ECP03048162_RS14605 or ECP03048162_RS19535) or ECP03048162_RS19535. MetaNetX MNXR4375.
- ATP + CoA + Propionate → ADP + phosphate + Propanoyl-CoA in the cytosol. Acetate Coenzyme A Ligase (ADP-Forming) (EC 6.2.1.13), encoded by ECP03048162_RS24280 and ECP03048162_RS04130. MetaNetX MNXR95221.
- ATP + CoA + Propionate → AMP + Propanoyl-CoA + Diphosphate in the cytosol. Acetyl Coenzyme A Synthase (Propionate) (EC 6.2.1.17), encoded by ECP03048162_RS04130. MetaNetX MNXR95222.

Subsystem: Propanoate metabolism